Path2Models BMID000000141325: Dioxin degradation
Organism: Neosartorya fumigata (strain ATCC MYA-4609 / Af293 / CBS 101355 / FGSC A1100)
1 reaction and 17 genes.
The model assigns no subsystems; reactions are grouped by the KEGG pathway of their KEGG reaction, so a group may be only a fragment of its pathway. Arrows are two-way because the pipeline did not curate directions.

1. salicylate,NADH:oxygen oxidoreductase (1-hydroxylating, decarboxylating), EC 1.14.13.1
   2 H(+) + NADH(2-) + salicylate + dioxygen <=> CO(2) + catechol + H2O + NAD(+)  (intracellular)
   Genes: AFUA_1G02970 or AFUA_1G12410 or AFUA_1G17670 or AFUA_2G00770 or AFUA_2G01680 or AFUA_2G01950 or AFUA_2G04330 or AFUA_2G05260 or AFUA_3G01460 or AFUA_3G01600 or AFUA_4G01530 or pyr5 or AFUA_6G14510 or AFUA_7G00590 or AFUA_8G02380 or AFUA_8G06050 or AFUA_8G07020